# Cardiolipin Biosynthesis CL(i-12:0/i-12:0/i-14:0/i-16:0) (SMP0051216, PW052124)

Organism: Homo sapiens
Category: Disease

## Summary
Cardiolipin (CL) is an important component of the inner mitochondrial membrane where it constitutes about 20% of the total lipid composition. It is essential for the optimal function of numerous enzymes that are involved in mitochondrial energy metabolism. (Wikipedia) Cardiolipin biosynthesis occurs mainly in the mitochondria, but there also exists an alternative synthesis route for CDP-diacylglycerol that takes place in the endoplasmic reticulum. This second route may supplement this pathway. All membrane-localized enzymes are coloured dark green in the image. First, dihydroxyacetone phosphate (or glycerone phosphate) from glycolysis is used by the cytosolic enzyme glycerol-3-phosphate dehydrogenase [NAD(+)] to synthesize sn-glycerol 3-phosphate. Second, the mitochondrial outer membrane enzyme glycerol-3-phosphate acyltransferase esterifies an acyl-group to the sn-1 position of sn-glycerol 3-phosphate to form 1-acyl-sn-glycerol 3-phosphate (lysophosphatidic acid or LPA). Third, the enzyme 1-acyl-sn-glycerol-3-phosphate acyltransferase converts LPA into phosphatidic acid (PA or 1,2-diacyl-sn-glycerol 3-phosphate) by esterifying an acyl-group to the sn-2 position of the glycerol backbone. PA is then transferred to the inner mitochondrial membrane to continue cardiolipin synthesis. Fourth, magnesium-dependent phosphatidate cytidylyltransferase catalyzes the conversion of PA into CDP-diacylglycerol. Fifth, CDP-diacylglycerol--glycerol-3-phosphate 3-phosphatidyltransferase synthesizes phosphatidylglycerophosphate (PGP). Sixth, phosphatidylglycerophosphatase and protein-tyrosine phosphatase dephosphorylates PGP to form phosphatidylglycerol (PG). Last, cardiolipin synthase catalyzes the synthesis of cardiolipin by transferring a phosphatidyl group from a second CDP-diacylglycerol to PG. It requires a divalent metal cation cofactor. Newly synthesized cardiolipins undergo remodeling, a process carried out by the enzyme tafazzin. A mutated tafazzin gene disrupts this post-synthetic remodeling and causes Barth syndrome (BTHS), an X-linked human disease (PMID: 16973164). BTHS patients seem to lack acyl specificity and consequently, many potential cardiolipin species can exist (PMID: 16226238).

## Reactions
1. NADH + Dihydroxyacetone phosphate + Hydrogen Ion => NAD + Glycerol 3-phosphate; catalyst: Glycerol-3-phosphate dehydrogenase [NAD(+)], cytoplasmic (GPD1)
2. Isododecanoyl-CoA + Glycerol 3-phosphate => Coenzyme A + LPA(i-12:0/0:0); catalyst: Glycerol-3-phosphate acyltransferase 1, mitochondrial (GPAM)
3. LPA(i-12:0/0:0) + Isododecanoyl-CoA => Coenzyme A + PA(i-12:0/i-12:0); catalyst: 1-acyl-sn-glycerol-3-phosphate acyltransferase epsilon (AGPAT5)
4. PA(i-12:0/i-12:0) + Cytidine triphosphate => Pyrophosphate + CDP-DG(i-12:0/i-12:0); catalyst: Phosphatidate cytidylyltransferase 2 (CDS2); EC 2.7.7.41
5. CDP-DG(i-12:0/i-12:0) + Glycerol 3-phosphate => Cytidine monophosphate + PGP(i-12:0/i-12:0); catalyst: CDP-diacylglycerol--glycerol-3-phosphate 3-phosphatidyltransferase, mitochondrial (PGS1); EC 2.7.8.5
6. Water + PGP(i-12:0/i-12:0) => PG(i-12:0/i-12:0) + Phosphate; catalyst: Phosphatidylglycerophosphatase and protein-tyrosine phosphatase 1 (PTPMT1)
7. PG(i-12:0/i-12:0) + CDP-DG(i-14:0/i-16:0) => Cytidine monophosphate + CL(i-12:0/i-12:0/i-14:0/i-16:0); catalyst: Cardiolipin synthase (CRLS1)

## Linked pathways
Glycolysis via Dihydroxyacetone phosphate

## Proteins
Phosphatidate cytidylyltransferase 2 (CDS2, O95674); Cardiolipin synthase (CRLS1, Q9UJA2); CDP-diacylglycerol--glycerol-3-phosphate 3-phosphatidyltransferase, mitochondrial (PGS1, Q32NB8); Glycerol-3-phosphate acyltransferase 1, mitochondrial (GPAM, Q9HCL2); Glycerol-3-phosphate dehydrogenase [NAD(+)], cytoplasmic (GPD1, P21695); Phosphatidylglycerophosphatase and protein-tyrosine phosphatase 1 (PTPMT1, Q8WUK0); 1-acyl-sn-glycerol-3-phosphate acyltransferase epsilon (AGPAT5, Q9NUQ2)

## Metabolites
CDP-DG(i-12:0/i-12:0); CDP-DG(i-14:0/i-16:0); CL(i-12:0/i-12:0/i-14:0/i-16:0); Coenzyme A; Cytidine monophosphate; Cytidine triphosphate; Dihydroxyacetone phosphate; Glycerol 3-phosphate; Hydrogen Ion; Isododecanoyl-CoA; LPA(i-12:0/0:0); NAD; NADH; PA(i-12:0/i-12:0); PG(i-12:0/i-12:0); PGP(i-12:0/i-12:0); Phosphate; Pyrophosphate; Water

## References
PMID 16678169, PMID 21173190, PMID 22409430, PMID 18238778, PMID 16460752, PMID 24549054, PMID 7772607, PMID 14702039, PMID 17974005